One subsystem of KBase model GCF_000521565.1, a genome-scale metabolic model of Buchnera aphidicola str. G002 (Myzus persicae): 9 reactions and 7 genes.
The model file names no subsystems; reactions are grouped by the subsystem or pathway that their identifiers have in BiGG, VMH, KEGG or MetaCyc, so a group may be only a fragment of its pathway.

- D-Ribulose5-phosphate => Formate + H+ + 3-4-dihydroxy-2-butanone4-phosphate in the cytosol. D-ribulose 5-phosphate formate-lyase (L-3,4-dihydroxybutan-2-one 4-phosphate-forming) (EC 4.1.99.12), encoded by BUMPG002_RS01375 and BUMPG002_RS00300.
- 4--1-D-Ribitylamino-5-aminouracil + 3-4-dihydroxy-2-butanone4-phosphate <=> 2 H2O + Phosphate + H+ + 6-7-Dimethyl-8--1-D-ribityllumazine in the cytosol. 5-amino-6-(D-ribitylamino)uracil butanedionetransferase (EC 2.5.1.78), encoded by BUMPG002_RS02335.
- H+ + 2 6-7-Dimethyl-8--1-D-ribityllumazine => Riboflavin + 4--1-D-Ribitylamino-5-aminouracil in the cytosol. 6,7-Dimethyl-8-(1-D-ribityl)lumazine:6,7-dimethyl-8-(1-D-ribityl)lumazine 2,3-butanediyltransferase (EC 2.5.1.9), encoded by BUMPG002_RS00560.
- ATP + Riboflavin <=> ADP + FMN + H+ in the cytosol. ATP:riboflavin 5'-phosphotransferase (EC 2.7.1.26), encoded by BUMPG002_RS00755.
- ATP + FMN => PPi + FAD in the cytosol. ATP:FMN adenylyltransferase (EC 2.7.7.2), encoded by BUMPG002_RS00755.
- 3 H2O + GTP => PPi + Formate + 3 H+ + 2,5-Diamino-6-(5'-phosphoribosylamino)-4-pyrimidineone in the cytosol. GTP 7,8-8,9-dihydrolase (diphosphate-forming) (EC 3.5.4.25), encoded by BUMPG002_RS01375.
- H2O + H+ + 2,5-Diamino-6-(5'-phosphoribosylamino)-4-pyrimidineone => NH3 + 5-Amino-6--5-phosphoribosylaminouracil in the cytosol. 2,5-Diamino-6-hydroxy-4-(5-phosphoribosylamino)-pyrimidine 2-aminohydrolase (EC 3.5.4.26), encoded by BUMPG002_RS02350 and BUMPG002_RS02345.
- NADP + 5-Amino-6--5-phosphoribitylaminouracil <=> NADPH + H+ + 5-Amino-6--5-phosphoribosylaminouracil in the cytosol. 5-amino-6-(5-phosphoribitylamino)uracil:NADP+ 1'-oxidoreductase (EC 1.1.1.193), encoded by BUMPG002_RS02350 and BUMPG002_RS02345.
- H2O + 5-Amino-6--5-phosphoribitylaminouracil => Phosphate + 4--1-D-Ribitylamino-5-aminouracil in the cytosol. pyrimidine phosphatase (EC 3.1.3.-, 3.1.3.104), no gene assigned.

Genes: BUMPG002_RS01375, BUMPG002_RS00300, BUMPG002_RS00755, BUMPG002_RS02335, BUMPG002_RS00560, BUMPG002_RS02350, BUMPG002_RS02345

Subsystem: Riboflavin metabolism